Generated by homology with MetaCyc database (JunGeng/Microbiota-D3): superpathway of pyrimidine deoxyribonucleotides de novo biosynthesis (E. coli)
Organism: an organism or community that the file does not name
4 reactions and 3 genes.

1. dTDP kinase (DTDPKIN-RXN), EC 2.7.4.6
   ATP + dTDP => ADP + dTTP  (system)
   Genes: WP_022037026.1

2. CDP reductase (CDPREDUCT-RXN), EC 1.17.4.1
   CDP + Red-Thioredoxin => dCDP + Ox-Thioredoxin + H2O  (system)
   Genes: WP_024854164.1

3. dCDP kinase (DCDPKIN-RXN), EC 2.7.4.6
   ATP + dCDP => ADP + dCTP  (system)
   Genes: WP_022037026.1

4. dTMP synthase;thymidylate synthase;5,10-methylenetetrahydrofolate:dUMP C-methyltransferase (THYMIDYLATESYN-RXN), EC 2.1.1.45
   dUMP + (-)CH2H4folate => DIHYDROFOLATE-GLU-N + dTMP  (system)
   Genes: WP_024854357.1